Carbon fixation pathways in prokaryotes in Francisella tularensis subsp. holarctica FSC200
Subsystem of Path2Models BMID000000142272, a genome-scale metabolic model of Francisella tularensis subsp. holarctica FSC200. It holds 21 reactions and 31 genes.
The model assigns no subsystems; reactions are grouped by the KEGG pathway of their KEGG reaction, so a group may be only a fragment of its pathway. Arrows are two-way because the pipeline did not curate directions.

1. Succinate:CoA ligase (ADP-forming), EC 6.2.1.4, 6.2.1.5
   ADP + phosphate + succinyl-CoA(5-) <=> CoA + succinate(2-) + ATP  (intracellular)
   Genes: FTS_1517 or FTS_1518

2. Succinate:(acceptor) oxidoreductase, EC 1.3.5.1, 1.3.99.1
   H(+) + succinate(2-) + FAD <=> H(+) + FADH2 + fumarate(2-)  (intracellular)
   Genes: FTS_1740 or FTS_1741 or FTS_1742 or FTS_1743

3. (S)-malate hydro-lyase (fumarate-forming), EC 4.2.1.2
   H2O + fumarate(2-) <=> (S)-malate  (intracellular)
   Genes: FTS_0213 or FTS_0527

4. (S)-malate:NAD+ oxidoreductase, EC 1.1.1.299, 1.1.1.37, 1.1.1.38
   H(+) + NADH(2-) + oxaloacetate <=> NAD(+) + (S)-malate  (intracellular)
   Genes: FTS_0967

5. succinyl-CoA:malate CoA-transferase, EC 2.8.3.-
   succinyl-CoA(5-) + (S)-malate <=> (S)-malyl-CoA + succinate(2-)  (intracellular)
   Genes: FTS_1517 or FTS_1518

6. (S)-3-Hydroxybutanoyl-CoA:NAD+ oxidoreductase, EC 1.1.1.157, 1.1.1.211, 1.1.1.35
   H(+) + NADH(2-) + acetoacetyl-CoA(4-) <=> (S)-3-hydroxybutanoyl-CoA(4-) + NAD(+)  (intracellular)
   Genes: FTS_0583

7. isocitrate hydro-lyase (cis-aconitate-forming), EC 4.2.1.3
   H2O + cis-aconitate(3-) <=> isocitrate(3-)  (intracellular)
   Genes: FTS_1727

8. Isocitrate:NADP+ oxidoreductase (decarboxylating), EC 1.1.1.42
   CO(2) + 2-oxoglutarate + NADPH <=> NADP(+) + isocitrate(3-)  (intracellular)
   Genes: FTS_0587

9. 5,10-methylenetetrahydrofolate:NADP+ oxidoreductase, EC 1.5.1.5
   (6R)-5,10-methylenetetrahydrofolate + NADP(+) <=> (6R)-5,10-methenyltetrahydrofolate + NADPH  (intracellular)
   Genes: FTS_0383

10. 5,10-Methenyltetrahydrofolate 5-hydrolase (decyclizing), EC 3.5.4.9, 6.3.4.3
   H2O + (6R)-5,10-methenyltetrahydrofolate <=> H(+) + 10-formyltetrahydrofolate(2-)  (intracellular)
   Genes: FTS_0383

11. Formate:tetrahydrofolate ligase (ADP-forming), EC 3.5.4.9, 6.3.4.3
   ATP + formate + (6S)-5,6,7,8-tetrahydrofolate <=> 10-formyltetrahydrofolate(2-) + ADP + phosphate  (intracellular)
   Genes: FTS_0082 or FTS_0386 or FTS_1877

12. citrate hydro-lyase (cis-aconitate-forming), EC 4.2.1.3, 4.2.1.4
   H2O + cis-aconitate(3-) <=> citrate  (intracellular)
   Genes: FTS_1727

13. acetyl-CoA:oxaloacetate C-acetyltransferase [(pro-S)-carboxymethyl-forming, ADP-phosphorylating], EC 2.3.3.8, 4.1.3.6
   CoA + citrate + ATP <=> acetyl-CoA(4-) + oxaloacetate + ADP + phosphate  (intracellular)
   Genes: FTS_1744

14. acetyl-CoA:phosphate acetyltransferase, EC 2.3.1.8
   CoA + acetyl phosphate(2-) <=> acetyl-CoA(4-) + phosphate  (intracellular)
   Genes: FTS_0015

15. Acetyl-CoA:carbon-dioxide ligase (ADP-forming), EC 6.4.1.2
   H(+) + malonyl-CoA(5-) + ADP + phosphate <=> acetyl-CoA(4-) + ATP + bicarbonate  (intracellular)
   Genes: FTS_0292 or FTS_1282 or FTS_1551 or FTS_1552

16. pyruvate:ferredoxin 2-oxidoreductase (CoA-acetylating), EC 1.2.7.-, 1.2.7.1
   H(+) + CO(2) + reduced ferredoxin + acetyl-CoA(4-) <=> CoA + oxidized ferredoxin + pyruvate  (intracellular)
   Genes: FTS_0309 or FTS_0310 or FTS_0311

17. 2-oxoglutarate:ferredoxin oxidoreductase (decarboxylating), EC 1.2.7.3
   2 H(+) + CO(2) + 2 reduced ferredoxin + succinyl-CoA(5-) <=> CoA + 2 oxidized ferredoxin + 2-oxoglutarate  (intracellular)
   Genes: FTS_0311 or FTS_1738 or FTS_1739

18. ATP:pyruvate,phosphate phosphotransferase, EC 2.7.9.1
   pyruvate + ATP + phosphate <=> H(+) + diphosphate(3-) + AMP + phosphoenolpyruvate  (intracellular)
   Genes: FTS_0123

19. phosphate:oxaloacetate carboxy-lyase (adding phosphate;phosphoenolpyruvate-forming), EC 4.1.1.31
   H(+) + oxaloacetate + phosphate <=> CO(2) + H2O + phosphoenolpyruvate  (intracellular)
   Genes: FTS_1577

20. ATP:pyruvate,water phosphotransferase, EC 2.7.9.2
   H2O + pyruvate + ATP <=> 2 H(+) + AMP + phosphoenolpyruvate + phosphate  (intracellular)
   Genes: FTS_1119

21. ATP:acetate phosphotransferase, EC 2.7.2.1, 2.7.2.15
   acetyl phosphate(2-) + ADP <=> acetate + ATP  (intracellular)
   Genes: FTS_0014

Genes: FTS_1517, FTS_1518, FTS_0213, FTS_0527, FTS_1727, FTS_0967, FTS_0583, FTS_0015, FTS_0014, FTS_0587, FTS_0123, FTS_0292, FTS_1282, FTS_1551, FTS_1552, FTS_1740, FTS_1741, FTS_1742, FTS_1743, FTS_0383, FTS_0082, FTS_0386, FTS_1877, FTS_0309, FTS_0310, FTS_0311, FTS_1744, FTS_1577, FTS_1119, FTS_1738, FTS_1739